Fatty acid elongation in an organism or community that the file does not name
Subsystem of MEint2729 (celawson87/reverseEcology), a genome-scale metabolic model of an organism or community that the file does not name. It holds 18 reactions and 15 genes.
The model file names no subsystems; reactions are grouped by the subsystem or pathway that their identifiers have in BiGG, VMH, KEGG or MetaCyc, so a group may be only a fragment of its pathway.

1. (S)-3-Hydroxytetradecanoyl-CoA hydro-lyase (rxn03241_c), EC 4.2.1.17, 4.2.1.74
   (S)-3-Hydroxytetradecanoyl-CoA ⇌ H2O + (2E)-Tetradecenoyl-CoA  (cytosol)
   Genes: MEint2729_CDS_3407 or MEint2729_CDS_2676 or MEint2729_CDS_2225 or MEint2729_CDS_1996 or MEint2729_CDS_3333 or MEint2729_CDS_2574 or MEint2729_CDS_2031 or MEint2729_CDS_2644 or MEint2729_CDS_1864 or MEint2729_CDS_1933

2. Lauroyl-CoA:acetyl-CoA C-acyltransferase (rxn06510_c), EC 2.3.1.16
   Acetyl-CoA + Lauroyl-CoA ⇌ CoA + 3-Oxotetradecanoyl-CoA  (cytosol)
   Genes: MEint2729_CDS_2303 or MEint2729_CDS_2675 or MEint2729_CDS_3133 or MEint2729_CDS_2989

3. (S)-3-Hydroxytetradecanoyl-CoA:NAD+ oxidoreductase (rxn06777_c), EC 1.1.1.211, 1.1.1.35
   NAD + (S)-3-Hydroxytetradecanoyl-CoA ⇌ NADH + H+ + 3-Oxotetradecanoyl-CoA  (cytosol)
   Genes: unknown gene and MEint2729_CDS_2193

4. (S)-Hydroxydecanoyl-CoA:NAD+ oxidoreductase (rxn03244_c), EC 1.1.1.211, 1.1.1.35
   NAD + (S)-Hydroxydecanoyl-CoA ⇌ NADH + H+ + 3-Oxodecanoyl-CoA  (cytosol)
   Genes: unknown gene and MEint2729_CDS_2193

5. Octanoyl-CoA:acetyl-CoA C-acyltransferase (rxn02680_c), EC 2.3.1.16
   Acetyl-CoA + Octanoyl-CoA ⇌ CoA + 3-Oxodecanoyl-CoA  (cytosol)
   Genes: MEint2729_CDS_2303 or MEint2729_CDS_2675 or MEint2729_CDS_3133 or MEint2729_CDS_2989

6. (S)-Hydroxydecanoyl-CoA hydro-lyase (rxn03245_c), EC 4.2.1.17, 4.2.1.74
   (S)-Hydroxydecanoyl-CoA ⇌ H2O + (2E)-Decenoyl-CoA  (cytosol)
   Genes: MEint2729_CDS_3407 or MEint2729_CDS_2676 or MEint2729_CDS_2225 or MEint2729_CDS_1996 or MEint2729_CDS_3333 or MEint2729_CDS_2574 or MEint2729_CDS_2031 or MEint2729_CDS_2644 or MEint2729_CDS_1864 or MEint2729_CDS_1933

7. (S)-3-Hydroxydodecanoyl-CoA hydro-lyase (rxn02911_c), EC 4.2.1.17, 4.2.1.74
   (S)-3-Hydroxydodecanoyl-CoA ⇌ H2O + (2E)-Dodecenoyl-CoA  (cytosol)
   Genes: MEint2729_CDS_3407 or MEint2729_CDS_2676 or MEint2729_CDS_2225 or MEint2729_CDS_1996 or MEint2729_CDS_3333 or MEint2729_CDS_2574 or MEint2729_CDS_2031 or MEint2729_CDS_2644 or MEint2729_CDS_1864 or MEint2729_CDS_1933

8. Hexanoyl-CoA:acetyl-CoA C-acyltransferase (rxn03248_c), EC 2.3.1.16
   Acetyl-CoA + Hexanoyl-CoA ⇌ CoA + 3-Oxooctanoyl-CoA  (cytosol)
   Genes: MEint2729_CDS_2303 or MEint2729_CDS_2675 or MEint2729_CDS_3133 or MEint2729_CDS_2989

9. (S)-Hydroxyoctanoyl-CoA:NAD+ oxidoreductase (rxn03246_c), EC 1.1.1.211, 1.1.1.35
   NAD + (S)-Hydroxyoctanoyl-CoA ⇌ NADH + H+ + 3-Oxooctanoyl-CoA  (cytosol)
   Genes: unknown gene and MEint2729_CDS_2193

10. (S)-3-Hydroxyhexadecanoyl-CoA:NAD+ oxidoreductase (rxn03239_c), EC 1.1.1.211, 1.1.1.35
   NAD + (S)-3-Hydroxyhexadecanoyl-CoA ⇌ NADH + H+ + 3-Oxopalmitoyl-CoA  (cytosol)
   Genes: unknown gene and MEint2729_CDS_2193

11. myristoyl-CoA:acetylCoA C-myristoyltransferase (rxn02804_c), EC 2.3.1.155, 2.3.1.16
   Acetyl-CoA + Myristoyl-CoA ⇌ CoA + 3-Oxopalmitoyl-CoA  (cytosol)
   Genes: MEint2729_CDS_2303 or MEint2729_CDS_2675 or MEint2729_CDS_3133 or MEint2729_CDS_2989

12. (S)-3-Hydroxydodecanoyl-CoA:NAD+ oxidoreductase (rxn03242_c), EC 1.1.1.211, 1.1.1.35
   NAD + (S)-3-Hydroxydodecanoyl-CoA ⇌ NADH + H+ + 3-Oxododecanoyl-CoA  (cytosol)
   Genes: unknown gene and MEint2729_CDS_2193

13. Decanoyl-CoA:acetyl-CoA C-acyltransferase (rxn03243_c), EC 2.3.1.16
   Acetyl-CoA + Decanoyl-CoA ⇌ CoA + 3-Oxododecanoyl-CoA  (cytosol)
   Genes: MEint2729_CDS_2303 or MEint2729_CDS_2675 or MEint2729_CDS_3133 or MEint2729_CDS_2989

14. (S)-Hydroxyhexanoyl-CoA hydro-lyase (rxn03250_c), EC 4.2.1.-, 4.2.1.17, 4.2.1.74
   (S)-Hydroxyhexanoyl-CoA ⇌ H2O + (2E)-Hexenoyl-CoA  (cytosol)
   Genes: MEint2729_CDS_3407 or MEint2729_CDS_2676 or MEint2729_CDS_2225 or MEint2729_CDS_1996 or MEint2729_CDS_3333 or MEint2729_CDS_2574 or MEint2729_CDS_2031 or MEint2729_CDS_2644 or MEint2729_CDS_1864 or MEint2729_CDS_1933

15. Acetyl-CoA:acetyl-CoA C-acetyltransferase (rxn00874_c), EC 2.3.1.16, 2.3.1.9
   Acetyl-CoA + Butyryl-CoA ⇌ CoA + 3-Oxohexanoyl-CoA  (cytosol)
   Genes: (MEint2729_CDS_2303 or MEint2729_CDS_2675 or MEint2729_CDS_3133 or MEint2729_CDS_2989) or (MEint2729_CDS_2303 or MEint2729_CDS_2675 or MEint2729_CDS_3133 or MEint2729_CDS_2989)

16. (S)-Hydroxyhexanoyl-CoA:NAD+ oxidoreductase (rxn03249_c), EC 1.1.1.211, 1.1.1.35
   NAD + (S)-Hydroxyhexanoyl-CoA ⇌ NADH + H+ + 3-Oxohexanoyl-CoA  (cytosol)
   Genes: unknown gene and MEint2729_CDS_2193

17. (S)-3-Hydroxyhexadecanoyl-CoA hydro-lyase (rxn03240_c), EC 4.2.1.17, 4.2.1.74
   (S)-3-Hydroxyhexadecanoyl-CoA ⇌ H2O + (2E)-Hexadecenoyl-CoA  (cytosol)
   Genes: MEint2729_CDS_3407 or MEint2729_CDS_2676 or MEint2729_CDS_2225 or MEint2729_CDS_1996 or MEint2729_CDS_3333 or MEint2729_CDS_2574 or MEint2729_CDS_2031 or MEint2729_CDS_2644 or MEint2729_CDS_1864 or MEint2729_CDS_1933

18. (S)-Hydroxyoctanoyl-CoA hydro-lyase (rxn03247_c), EC 4.2.1.17, 4.2.1.74
   (S)-Hydroxyoctanoyl-CoA ⇌ H2O + (2E)-Octenoyl-CoA  (cytosol)
   Genes: MEint2729_CDS_3407 or MEint2729_CDS_2676 or MEint2729_CDS_2225 or MEint2729_CDS_1996 or MEint2729_CDS_3333 or MEint2729_CDS_2574 or MEint2729_CDS_2031 or MEint2729_CDS_2644 or MEint2729_CDS_1864 or MEint2729_CDS_1933